One subsystem of E_coli_H10407 (behzadk/ParaGEM), a genome-scale metabolic model of an organism or community that the file does not name: 5 reactions and 1 gene.
The model file names no subsystems; reactions are grouped by the subsystem or pathway that their identifiers have in BiGG, VMH, KEGG or MetaCyc, so a group may be only a fragment of its pathway.

- ATP + CoA + Hexadecanoate (n-C16:0) → AMP + Palmitoyl-CoA (n-C16:0CoA) + Diphosphate in the cytosol. Fatty acid  CoA ligase  hexadecanoate (EC 6.2.1.3), encoded by CBJ02750_1.
- ATP + CoA + Hexadecenoate (n-C16:1) → AMP + Hexadecenoyl-CoA (n-C16:1CoA) + Diphosphate in the cytosol. Fatty acid  CoA ligase  hexadecenoate, encoded by CBJ02750_1.
- ATP + CoA + Octadecanoate (n-C18:0) → AMP + Diphosphate + Stearoyl-CoA (n-C18:0CoA) in the cytosol. Fatty acid  CoA ligase  octadecanoate (EC 6.2.1.3), encoded by CBJ02750_1.
- ATP + CoA + Octadecenoate (n-C18:1) → AMP + Octadecenoyl-CoA (n-C18:1CoA) + Diphosphate in the cytosol. Fatty acid  CoA ligase  octadecenoate, encoded by CBJ02750_1.
- ATP + CoA + Octanoate (n-C8:0) → AMP + Octanoyl-CoA (n-C8:0CoA) + Diphosphate in the cytosol. Fatty-acid--CoA ligase (octanoate) (EC 6.2.1.3), encoded by CBJ02750_1.

Subsystem: Fatty acid activation